Metabolic pathways - Bradyrhizobium sp. ORS 285 (part 9 of 10)
KEGG pathway bro01100
Organism: Bradyrhizobium sp. ORS 285 (Prokaryotes > Bacteria > Alphaproteobacteria > Bradyrhizobium)
Genes are placed on KEGG's reference pathway by orthology. The organism may not use every step.

## Further reactions
- Toluene <=> 4-Cresol. Toluene + NADH + H+ + Oxygen <=> 4-Cresol + NAD+ + H2O (R05666, EC 1.14.13.236). Catalysed by toluene monooxygenase system protein A: BRAD285_3002; toluene monooxygenase system protein B: BRAD285_3001; toluene monooxygenase system ferredoxin subunit: BRAD285_3000, BRAD285_3721; toluene monooxygenase system protein D: BRAD285_2999; toluene monooxygenase system protein E: BRAD285_2998; toluene monooxygenase electron transfer component: BRAD285_2997.
- 7,8-Diaminononanoate <=> 8-Amino-7-(carboxyamino)nonanoate. 7,8-Diaminononanoate + CO2 <=> 8-Amino-7-(carboxyamino)nonanoate (R12933, EC 6.3.3.3). Catalysed by dethiobiotin synthetase: bioD.
- 3-Hydroxypimeloyl-CoA <=> 3-Oxopimeloyl-CoA. 3-Hydroxypimeloyl-CoA + NAD+ <=> 3-Oxopimeloyl-CoA + NADH + H+ (R05305, EC 1.1.1.35). Catalysed by 3-hydroxyacyl-CoA dehydrogenase / enoyl-CoA hydratase / 3-hydroxybutyryl-CoA epimerase: BRAD285_6793; 3-hydroxyacyl-CoA dehydrogenase: pimF.
- Biotin <=> Biotinyl-5'-AMP. ATP + Biotin <=> Diphosphate + Biotinyl-5'-AMP (R01074, EC 6.3.4.15). Catalysed by BirA family transcriptional regulator, biotin operon repressor / biotin---[acetyl-CoA-carboxylase] ligase: BRAD285_4078.
- Biotinyl-5'-AMP <=> Holo-[carboxylase]. Biotinyl-5'-AMP + Apo-[carboxylase] <=> AMP + Holo-[carboxylase] (R05145, EC 6.3.4.15). Catalysed by BirA family transcriptional regulator, biotin operon repressor / biotin---[acetyl-CoA-carboxylase] ligase: BRAD285_4078.
- (S)-Allantoin <=> (R)(-)-Allantoin (R03925, EC 5.1.99.3). Catalysed by allantoin racemase: BRAD285_0373, BRAD285_3643.
- (S)-Ureidoglycine <=> (S)-Ureidoglycolate. (S)-Ureidoglycine + H2O <=> (S)-Ureidoglycolate + Ammonia (R05554, EC 3.5.3.26). Catalysed by (S)-ureidoglycine aminohydrolase: BRAD285_2576.
- (S)-Ureidoglycolate <=> Urea. (S)-Ureidoglycolate <=> Glyoxylate + Urea (R00776, EC 4.3.2.3). Catalysed by ureidoglycolate lyase: allA (BRAD285_2577).
- Urea <=> Urea-1-carboxylate. ATP + Urea + HCO3- <=> ADP + Orthophosphate + Urea-1-carboxylate (R00774, EC 6.3.4.6). Catalysed by urea/guanidine carboxylase: BRAD285_5132.
- Urea-1-carboxylate <=> CO2. Urea-1-carboxylate + H2O <=> 2 CO2 + 2 Ammonia (R00005, EC 3.5.1.54). Catalysed by allophanate hydrolase: BRAD285_6959.
- Urea <=> HCO3-. Urea + 2 H2O <=> HCO3- + 2 Ammonia (R13420, EC 3.5.1.5). Catalysed by urease subunit alpha: ureC (BRAD285_0547), ureC (BRAD285_3312); urease subunit beta: ureB (BRAD285_0545); urease subunit gamma: ureA (BRAD285_0544); urease subunit gamma/beta: ureAB (BRAD285_3311).
- HCO3- <=> CO2. HCO3- + H+ <=> CO2 + H2O (R10092, EC 4.2.1.1). Catalysed by carbonic anhydrase: BRAD285_5623, BRAD285_7270; carbonic anhydrase: acaP (BRAD285_6815).
- Starch <=> Dextrin. Starch <=> Dextrin + Maltose (R02112, EC 3.2.1.1). Catalysed by maltose alpha-D-glucosyltransferase / alpha-amylase: BRAD285_1489, BRAD285_6544, putative glycosyl hydrolase (BRAD285_7743).
- Maltodextrin <=> Maltose. Maltodextrin + H2O <=> Maltose (R11262, EC 3.2.1.1). Catalysed by maltose alpha-D-glucosyltransferase / alpha-amylase: BRAD285_1489, BRAD285_6544, putative glycosyl hydrolase.
- Maltose <=> D-Glucose. Maltose + H2O <=> 2 D-Glucose (R00028, EC 3.2.1.20). Catalysed by alpha-glucosidase: BRAD285_2376, putative glycosyl hydrolase.
- Maltose <=> alpha,alpha-Trehalose (R01557, EC 5.4.99.16). Catalysed by maltose alpha-D-glucosyltransferase / alpha-amylase: BRAD285_1489, BRAD285_6544, putative glycosyl hydrolase.
- Maltose <=> D-Glucose. Amylose + n D-Glucose <=> n Maltose (R05196, EC 2.4.1.25). Catalysed by 4-alpha-glucanotransferase: BRAD285_1491.
- 4a-Hydroxytetrahydrobiopterin <=> Dihydrobiopterin. 4a-Hydroxytetrahydrobiopterin <=> Dihydrobiopterin + H2O (R04734, EC 4.2.1.96). Catalysed by 4a-hydroxytetrahydrobiopterin dehydratase: phhB (BRAD285_7539).
- Tetrahydrobiopterin <=> 7,8-Dihydrobiopterin. Tetrahydrobiopterin + NADP+ <=> 7,8-Dihydrobiopterin + NADPH + H+ (R11765, EC 1.5.1.3). Catalysed by dihydrofolate reductase: folA.
- Naringenin <=> Naringenin 7-O-beta-D-glucoside. Naringenin 7-O-beta-D-glucoside + H2O <=> Naringenin + beta-D-Glucose (R13081, EC 3.2.1.21). Catalysed by beta-glucosidase: BRAD285_3529, bglA.
- Tyramine <=> 4-Hydroxyphenylacetaldehyde. Tyramine + H2O + Oxygen <=> 4-Hydroxyphenylacetaldehyde + Ammonia + Hydrogen peroxide (R02382, EC 1.4.3.21, 1.4.3.4). Catalysed by monoamine oxidase: BRAD285_5445, BRAD285_7552; primary-amine oxidase: BRAD285_6436.
- 1-Hydroxy-1,2-dihydrolycopene <=> 3,4-Dihydroanhydrorhodovibrin. 1-Hydroxy-1,2-dihydrolycopene + S-Adenosyl-L-methionine <=> 3,4-Dihydroanhydrorhodovibrin + S-Adenosyl-L-homocysteine (R07527, EC 2.1.1.210). Catalysed by demethylspheroidene O-methyltransferase: crtF.
- 3,4-Dihydroanhydrorhodovibrin <=> 3',4'-Dihydrorhodovibrin. 3,4-Dihydroanhydrorhodovibrin + H2O <=> 3',4'-Dihydrorhodovibrin (R07528, EC 4.2.1.131). Catalysed by carotenoid 1,2-hydratase: crtC.
- 3',4'-Dihydrorhodovibrin <=> 3,4,3',4'-Tetrahydrospirilloxanthin. 3',4'-Dihydrorhodovibrin + S-Adenosyl-L-methionine <=> 3,4,3',4'-Tetrahydrospirilloxanthin + S-Adenosyl-L-homocysteine (R07529, EC 2.1.1.210). Catalysed by demethylspheroidene O-methyltransferase: crtF.
- 1,3-Diaminopropane <=> 3-Aminopropanal. 1,3-Diaminopropane + Oxygen + H2O <=> 3-Aminopropanal + Ammonia + Hydrogen peroxide (R03139, EC 1.4.3.21). Catalysed by primary-amine oxidase: BRAD285_6436.
- (S)-4-Hydroxymandelonitrile <=> Dhurrin. Dhurrin + H2O <=> (S)-4-Hydroxymandelonitrile + beta-D-Glucose (R10035, EC 3.2.1.21). Catalysed by beta-glucosidase: BRAD285_3529, bglA.
- Reduced FMN <=> Dimethylbenzimidazole. Reduced FMN + Oxygen <=> Dimethylbenzimidazole + D-Erythrose 4-phosphate + H2O (R09083, EC 1.13.11.79). Catalysed by 5,6-dimethylbenzimidazole synthase: bluB (BRAD285_2340).
- 2-Hydroxy-5-carboxymethylmuconate semialdehyde <=> 5-Carboxymethyl-2-hydroxymuconate. 2-Hydroxy-5-carboxymethylmuconate semialdehyde + NADP+ + H2O <=> 5-Carboxymethyl-2-hydroxymuconate + NADPH + H+ (R04419, EC 1.1.1.312). Catalysed by 2-hydroxy-4-carboxymuconate semialdehyde hemiacetal dehydrogenase: ligC.
- 2-Hydroxyhepta-2,4-dienedioate <=> 2,4-Dihydroxyhept-2-enedioate. 2-Hydroxyhepta-2,4-dienedioate + H2O <=> 2,4-Dihydroxyhept-2-enedioate (R06897, EC 4.2.1.-). Catalysed by 2-oxo-hept-3-ene-1,7-dioate hydratase: hpcG (BRAD285_4741).
- 2-Oxohept-3-enedioate <=> 2,4-Dihydroxyhept-2-enedioate. 2-Oxohept-3-enedioate + H2O <=> 2,4-Dihydroxyhept-2-enedioate (R04132, EC 4.2.1.-). Catalysed by 2-oxo-hept-3-ene-1,7-dioate hydratase: hpcG.
- Formaldehyde <=> S-(Hydroxymethyl)glutathione. Glutathione + Formaldehyde <=> S-(Hydroxymethyl)glutathione (R06982, EC 4.4.1.22). Catalysed by S-(hydroxymethyl)glutathione synthase: gfa (BRAD285_1746).
- S-(Hydroxymethyl)glutathione <=> S-Formylglutathione. S-(Hydroxymethyl)glutathione + NAD+ <=> S-Formylglutathione + NADH + H+ (R06983, EC 1.1.1.284). Catalysed by S-(hydroxymethyl)glutathione dehydrogenase / alcohol dehydrogenase: adh, adhC, BRAD285_2060.
- S-Formylglutathione <=> Formate. S-Formylglutathione + H2O <=> Formate + Glutathione (R00527, EC 3.1.2.12). Catalysed by S-formylglutathione hydrolase: fghA (BRAD285_1774).
- D-Galacturonate <=> D-Galactaro-1,5-lactone. D-Galacturonate + NAD+ <=> D-Galactaro-1,5-lactone + NADH + H+ (R10841, EC 1.1.1.203). Catalysed by uronate dehydrogenase: BRAD285_4863.
- Methyl acetate <=> Acetate. Methyl acetate + H2O <=> Acetate + Methanol (R10705, EC 3.1.1.114). Catalysed by methyl acetate hydrolase: Conserved protein of unknown function (BRAD285_7641).
- Molybdoenzyme molybdenum cofactor <=> Guanylyl molybdenum cofactor. Molybdoenzyme molybdenum cofactor + GTP <=> Guanylyl molybdenum cofactor + Diphosphate (R11581, EC 2.7.7.77). Catalysed by molybdenum cofactor guanylyltransferase: BRAD285_1465.
- Molybdoenzyme molybdenum cofactor <=> Cytidylyl molybdenum cofactor. Molybdoenzyme molybdenum cofactor + CTP <=> Cytidylyl molybdenum cofactor + Diphosphate (R11582, EC 2.7.7.76). Catalysed by molybdenum cofactor cytidylyltransferase: BRAD285_2598.
- Ureidoacrylate <=> Aminoacrylate. Ureidoacrylate + H2O <=> Aminoacrylate + Carbamate (R09980, EC 3.5.1.110). Catalysed by ureidoacrylate peracid hydrolase: BRAD285_1733.
- Dopamine <=> 3,4-Dihydroxyphenylacetaldehyde. Dopamine + H2O + Oxygen <=> 3,4-Dihydroxyphenylacetaldehyde + Ammonia + Hydrogen peroxide (R04300, EC 1.4.3.21, 1.4.3.4). Catalysed by monoamine oxidase: BRAD285_5445, BRAD285_7552; primary-amine oxidase: BRAD285_6436.
- 3-Methoxytyramine <=> 3-Methoxy-4-hydroxyphenylacetaldehyde. 3-Methoxytyramine + H2O + Oxygen <=> 3-Methoxy-4-hydroxyphenylacetaldehyde + Hydrogen peroxide + Ammonia (R04890, EC 1.4.3.4). Catalysed by monoamine oxidase: BRAD285_5445, BRAD285_7552.
- 5-Oxoproline <=> L-Glutamate. ATP + 5-Oxoproline + 2 H2O <=> ADP + Orthophosphate + L-Glutamate (R00251, EC 3.5.2.9). Catalysed by 5-oxoprolinase (ATP-hydrolysing) subunit A: BRAD285_3577, BRAD285_5135; 5-oxoprolinase (ATP-hydrolysing) subunit B: BRAD285_3575; 5-oxoprolinase (ATP-hydrolysing) subunit C: BRAD285_3576.
- Propanoate <=> Propanoyl-CoA. ATP + Propanoate + CoA <=> ADP + Orthophosphate + Propanoyl-CoA (R00920, EC 6.2.1.13). Catalysed by acetate---CoA ligase (ADP-forming): BRAD285_2982.
- Propanoate <=> Propanoyl-CoA. ATP + Propanoate + CoA <=> AMP + Diphosphate + Propanoyl-CoA (R00925, EC 6.2.1.1, 6.2.1.17). Catalysed by acetyl-CoA synthetase: BRAD285_0807, BRAD285_2876, acsA; propionyl-CoA synthetase: BRAD285_6647.
- Propanoate <=> Propanoyl phosphate. ATP + Propanoate <=> ADP + Propanoyl phosphate (R01353, EC 2.7.2.1). Catalysed by acetate kinase: tdcD.
- D-Tagatose 6-phosphate <=> D-Tagatose 1,6-bisphosphate. D-Tagatose 6-phosphate + ATP <=> D-Tagatose 1,6-bisphosphate + ADP (R03236, EC 2.7.1.11). Catalysed by 6-phosphofructokinase 2: BRAD285_5827.
- D-Tagatose 6-phosphate <=> D-Tagatose 1,6-bisphosphate. CTP + D-Tagatose 6-phosphate <=> CDP + D-Tagatose 1,6-bisphosphate (R03237, EC 2.7.1.11). Catalysed by 6-phosphofructokinase 2: BRAD285_5827.
- D-Tagatose 6-phosphate <=> D-Tagatose 1,6-bisphosphate. UTP + D-Tagatose 6-phosphate <=> UDP + D-Tagatose 1,6-bisphosphate (R03238, EC 2.7.1.11). Catalysed by 6-phosphofructokinase 2: BRAD285_5827.
- D-Tagatose 6-phosphate <=> D-Tagatose 1,6-bisphosphate. ITP + D-Tagatose 6-phosphate <=> IDP + D-Tagatose 1,6-bisphosphate (R03239, EC 2.7.1.11). Catalysed by 6-phosphofructokinase 2: BRAD285_5827.
- myo-Inositol 4-phosphate <=> myo-Inositol. myo-Inositol 4-phosphate + H2O <=> myo-Inositol + Orthophosphate (R01186, EC 3.1.3.25). Catalysed by myo-inositol-1(or 4)-monophosphatase: suhB, BRAD285_6071.
- Glycerone <=> Glycerone phosphate. Phosphoenolpyruvate + Glycerone <=> Pyruvate + Glycerone phosphate (R01012, EC 2.7.1.121). Catalysed by phosphoenolpyruvate---glycerone phosphotransferase subunit DhaK: dhaK (BRAD285_4385); phosphoenolpyruvate---glycerone phosphotransferase subunit DhaL: BRAD285_4390; phosphoenolpyruvate---glycerone phosphotransferase subunit DhaM: BRAD285_4389.
- 4-Aminobutyraldehyde <=> 4-Aminobutanoate. 4-Aminobutyraldehyde + NADP+ + H2O <=> 4-Aminobutanoate + NADPH + H+ (R01986, EC 1.2.1.3). Catalysed by aldehyde dehydrogenase (NAD+): BRAD285_1084, BRAD285_2770, xylC, BRAD285_3199, BRAD285_4865.
- 4-Aminobutyraldehyde <=> 4-Aminobutanoate. 4-Aminobutyraldehyde + NAD+ + H2O <=> 4-Aminobutanoate + NADH + H+ (R02549, EC 1.2.1.3). Catalysed by aldehyde dehydrogenase (NAD+): BRAD285_1084, BRAD285_2770, xylC, BRAD285_3199, BRAD285_4865.
- N-Methylputrescine <=> 1-Methylpyrrolinium. N-Methylputrescine + Oxygen + H+ <=> 1-Methylpyrrolinium + Hydrogen peroxide + Ammonia (R04027, EC 1.4.3.21). Catalysed by primary-amine oxidase: BRAD285_6436.
- Putrescine <=> 4-Aminobutyraldehyde. Putrescine + Pyruvate <=> 4-Aminobutyraldehyde + L-Alanine (R08714, EC 2.6.1.113). Catalysed by putrescine---pyruvate transaminase: BRAD285_2453.
- 5-Hydroxy-N-formylkynurenine <=> 5-Hydroxykynurenine. 5-Hydroxy-N-formylkynurenine + H2O <=> 5-Hydroxykynurenine + Formate (R04911, EC 3.5.1.9). Catalysed by arylformamidase: BRAD285_1001, BRAD285_5870.
- L-Noradrenaline <=> 3,4-Dihydroxymandelaldehyde. L-Noradrenaline + H2O + Oxygen <=> 3,4-Dihydroxymandelaldehyde + Ammonia + Hydrogen peroxide (R02532, EC 1.4.3.4). Catalysed by monoamine oxidase: BRAD285_5445, BRAD285_7552.
- 3,4-Dihydroxymandelaldehyde <=> L-Adrenaline. L-Adrenaline + H2O + Oxygen <=> 3,4-Dihydroxymandelaldehyde + Methylamine + Hydrogen peroxide (R02919, EC 1.4.3.4). Catalysed by monoamine oxidase: BRAD285_5445, BRAD285_7552.
- L-Metanephrine <=> 3-Methoxy-4-hydroxyphenylglycolaldehyde. L-Metanephrine + H2O + Oxygen <=> 3-Methoxy-4-hydroxyphenylglycolaldehyde + Hydrogen peroxide + Methylamine (R04894, EC 1.4.3.4). Catalysed by monoamine oxidase: BRAD285_5445, BRAD285_7552.
- 3,4-Dihydroxymandelaldehyde <=> 3,4-Dihydroxyphenylethyleneglycol. 3,4-Dihydroxyphenylethyleneglycol + NAD+ <=> 3,4-Dihydroxymandelaldehyde + NADH + H+ (R04880, EC 1.1.1.1). Catalysed by alcohol dehydrogenase: BRAD285_2512; S-(hydroxymethyl)glutathione dehydrogenase / alcohol dehydrogenase: adh, adhC, BRAD285_2060; alcohol dehydrogenase, propanol-preferring: BRAD285_1925, adhA, BRAD285_4024, adh.
- L-Normetanephrine <=> 3-Methoxy-4-hydroxyphenylglycolaldehyde. L-Normetanephrine + H2O + Oxygen <=> 3-Methoxy-4-hydroxyphenylglycolaldehyde + Ammonia + Hydrogen peroxide (R04893, EC 1.4.3.4). Catalysed by monoamine oxidase: BRAD285_5445, BRAD285_7552.
- Creatinine <=> Creatine. Creatinine + H2O <=> Creatine (R01884, EC 3.5.2.10). Catalysed by creatinine amidohydrolase: conserved protein of unknown function (BRAD285_0168).
- Creatinine <=> N-Methylhydantoin. Creatinine + H2O <=> N-Methylhydantoin + Ammonia (R02922, EC 3.5.4.21). Catalysed by cytosine/creatinine deaminase: BRAD285_5502.
- N-Methylhydantoin <=> N-Carbamoylsarcosine. ATP + N-Methylhydantoin + 2 H2O <=> ADP + Orthophosphate + N-Carbamoylsarcosine (R03187, EC 3.5.2.14). Catalysed by N-methylhydantoinase A: hyuA (BRAD285_1732), BRAD285_3124; N-methylhydantoinase B: hyuB (BRAD285_1731), BRAD285_3123.
- L-Glutamate 5-semialdehyde <=> L-Glutamate. L-Glutamate 5-semialdehyde + NAD+ + H2O <=> L-Glutamate + NADH + H+ (R00245, EC 1.2.1.88). Catalysed by RHH-type transcriptional regulator, proline utilization regulon repressor / proline dehydrogenase / delta 1-pyrroline-5-carboxylate dehydrogenase: putA.
- 3'-Phosphoadenylyl sulfate <=> Adenylyl sulfate. 3'-Phosphoadenylyl sulfate + H2O <=> Adenylyl sulfate + Orthophosphate (R00508, EC 3.1.3.7). Catalysed by 3'(2'), 5'-bisphosphate nucleotidase: cysQ (BRAD285_0967).
- Parapyruvate <=> Pyruvate. Parapyruvate <=> 2 Pyruvate (R00008, EC 4.1.3.17). Catalysed by 4-hydroxy-4-methyl-2-oxoglutarate aldolase: ligK (BRAD285_4999).
- D-Galactose <=> D-Galactono-1,4-lactone. D-Galactose + NAD+ <=> D-Galactono-1,4-lactone + NADH + H+ (R01094, EC 1.1.1.48). Catalysed by D-galactose 1-dehydrogenase: BRAD285_5471.
- D-Galactose <=> D-Galactono-1,4-lactone. D-Galactose + NADP+ <=> D-Galactono-1,4-lactone + NADPH + H+ (R01097, EC 1.1.1.48). Catalysed by D-galactose 1-dehydrogenase: BRAD285_5471.
- sn-Glycerol 3-phosphate <=> Glycerone phosphate. sn-Glycerol 3-phosphate + NAD+ <=> Glycerone phosphate + NADH + H+ (R00842, EC 1.1.1.94). Catalysed by glycerol-3-phosphate dehydrogenase (NAD(P)+): gpsA (BRAD285_7587).
- sn-Glycerol 3-phosphate <=> Glycerone phosphate. sn-Glycerol 3-phosphate + NADP+ <=> Glycerone phosphate + NADPH + H+ (R00844, EC 1.1.1.94). Catalysed by glycerol-3-phosphate dehydrogenase (NAD(P)+): gpsA.
- sn-Glycerol 3-phosphate <=> Glycerol. ATP + Glycerol <=> ADP + sn-Glycerol 3-phosphate (R00847, EC 2.7.1.30). Catalysed by glycerol kinase: glpK (BRAD285_0490).
- sn-Glycerol 3-phosphate <=> Glycerone phosphate. sn-Glycerol 3-phosphate + FAD <=> Glycerone phosphate + FADH2 (R00848, EC 1.1.5.3). Catalysed by glycerol-3-phosphate dehydrogenase: glpD (BRAD285_0749), glpD (BRAD285_5386).
- sn-Glycerol 3-phosphate <=> 1-Acyl-sn-glycerol 3-phosphate. Acyl phosphate + sn-Glycerol 3-phosphate <=> 1-Acyl-sn-glycerol 3-phosphate + Orthophosphate (R12241, EC 2.3.1.275). Catalysed by acyl phosphate:glycerol-3-phosphate acyltransferase: BRAD285_4273.
- 1,2-Diacyl-sn-glycerol <=> Phosphatidate. ATP + 1,2-Diacyl-sn-glycerol <=> ADP + Phosphatidate (R02240, EC 2.7.1.107). Catalysed by diacylglycerol kinase (ATP): BRAD285_4502.
- 1-Aminocyclopropane-1-carboxylate <=> 2-Oxobutanoate. 1-Aminocyclopropane-1-carboxylate + H2O <=> 2-Oxobutanoate + Ammonia (R00997, EC 3.5.99.7). Catalysed by 1-aminocyclopropane-1-carboxylate deaminase: BRAD285_3570.
- Ethanolamine <=> Acetaldehyde. Ethanolamine <=> Acetaldehyde + Ammonia (R00749, EC 4.3.1.7). Catalysed by ethanolamine ammonia-lyase large subunit: eutB (BRAD285_4357); ethanolamine ammonia-lyase small subunit: eutC (BRAD285_4358).
- CDP-diacylglycerol <=> Phosphatidylglycerophosphate. CDP-diacylglycerol + sn-Glycerol 3-phosphate <=> CMP + Phosphatidylglycerophosphate (R01801, EC 2.7.8.5). Catalysed by CDP-diacylglycerol---glycerol-3-phosphate 3-phosphatidyltransferase: pgsA (BRAD285_6027).
- CDP-diacylglycerol + Phosphatidylglycerol <=> Cardiolipin. Phosphatidylglycerol + CDP-diacylglycerol <=> Cardiolipin + CMP (R02030, EC 2.7.8.41). Catalysed by cardiolipin synthase (CMP-forming): BRAD285_4003.
- D-Glucose 6-phosphate <=> D-Glucose. ATP + D-Glucose <=> ADP + D-Glucose 6-phosphate (R00299, EC 2.7.1.2). Catalysed by glucokinase: glk.
- D-Glucose 6-phosphate <=> D-Fructose 6-phosphate (R00771, EC 5.3.1.9). Catalysed by transaldolase / glucose-6-phosphate isomerase: BRAD285_1497.
- D-Glucose 6-phosphate <=> 1D-myo-Inositol 3-phosphate (R07324, EC 5.5.1.4). Catalysed by myo-inositol-1-phosphate synthase: ino1 (BRAD285_5196).
- D-Ornithine <=> 5-Amino-2-oxopentanoic acid. D-Ornithine + 2-Oxo acid <=> 5-Amino-2-oxopentanoic acid + D-Amino acid (R02459, EC 2.6.1.21). Catalysed by D-alanine transaminase: BRAD285_6121.
- Glutathione <=> Cys-Gly. Glutathione + H2O <=> Cys-Gly + L-Glutamate (R00494, EC 3.4.19.13). Catalysed by gamma-glutamyltranspeptidase / glutathione hydrolase: BRAD285_0901, BRAD285_4843, BRAD285_5415, BRAD285_5869, ggt (BRAD285_7315).
- Cys-Gly <=> Glycine + L-Cysteine. Cys-Gly + H2O <=> L-Cysteine + Glycine (R00899, EC 3.4.11.1). Catalysed by leucyl aminopeptidase: BRAD285_0518, BRAD285_4016.
- Glutathione <=> (5-L-Glutamyl)-L-amino acid. Glutathione + L-Amino acid <=> Cys-Gly + (5-L-Glutamyl)-L-amino acid (R01262, EC 2.3.2.2). Catalysed by gamma-glutamyltranspeptidase / glutathione hydrolase: BRAD285_0901, BRAD285_4843, BRAD285_5415, BRAD285_5869, ggt.
- Glutathione <=> R-S-Glutathione. RX + Glutathione <=> Halide + R-S-Glutathione (R03522, EC 2.5.1.18). Catalysed by glutathione S-transferase: BRAD285_0656, BRAD285_0676, BRAD285_0692, BRAD285_0922, BRAD285_1538, BRAD285_2220, BRAD285_2306, BRAD285_2673, BRAD285_3716, BRAD285_3788, BRAD285_4217, BRAD285_4334, gst (BRAD285_5288), BRAD285_5443, gstA (BRAD285_5688), BRAD285_5940, BRAD285_6337, gst (BRAD285_6791), BRAD285_6999, BRAD285_7317, BRAD285_7403.
- R-S-Glutathione <=> R-S-Cysteinylglycine. R-S-Glutathione + H2O <=> R-S-Cysteinylglycine + L-Glutamate (R03916, EC 2.3.2.2). Catalysed by gamma-glutamyltranspeptidase / glutathione hydrolase: BRAD285_0901, BRAD285_4843, BRAD285_5415, BRAD285_5869, ggt.
- R-S-Cysteinylglycine <=> S-Substituted L-cysteine. R-S-Cysteinylglycine + H2O <=> S-Substituted L-cysteine + Glycine (R04951, EC 3.4.11.1). Catalysed by leucyl aminopeptidase: BRAD285_0518, BRAD285_4016.
- Glutathione disulfide <=> Glutathione. 2 Glutathione + NADP+ <=> Glutathione disulfide + NADPH + H+ (R00115, EC 1.8.1.7). Catalysed by glutathione reductase (NADPH): gor (BRAD285_2542).
- Glutathione <=> 5-Oxoproline + Cys-Gly. Glutathione <=> Cys-Gly + 5-Oxoproline (R11861, EC 4.3.2.7). Catalysed by glutathione-specific gamma-glutamylcyclotransferase: BRAD285_6368.
- Glutathione disulfide <=> Glutathione. Hydrogen peroxide + 2 Glutathione <=> Glutathione disulfide + 2 H2O (R00274, EC 1.11.1.9). Catalysed by glutathione peroxidase: gpx (BRAD285_1521), gpo (BRAD285_3977).
- Glutathione disulfide <=> Glutathione. 2 Glutathione + ROOH <=> Glutathione disulfide + H2O + ROH (R12578, EC 1.11.1.27). Catalysed by glutaredoxin/glutathione-dependent peroxiredoxin: BRAD285_6637.
- L-Fuculose 1-phosphate <=> Glycerone phosphate. L-Fuculose 1-phosphate <=> Glycerone phosphate + (S)-Lactaldehyde (R02262, EC 4.1.2.17). Catalysed by L-fuculose-phosphate aldolase: fucA.
- L-Fucose <=> L-Fucono-1,5-lactone. L-Fucose + NAD+ <=> L-Fucono-1,5-lactone + NADH + H+ (R08926, EC 1.1.1.122). Catalysed by D-threo-aldose 1-dehydrogenase: BRAD285_5916.
- L-Fucono-1,5-lactone <=> L-Fuconate. L-Fucono-1,5-lactone + H2O <=> L-Fuconate (R10689, EC 3.1.1.120). Catalysed by L-fucono-1,5-lactonase: BRAD285_5917.
- Nitroalkane <=> Nitrite. Ethylnitronate + Oxygen + Reduced FMN <=> Acetaldehyde + Nitrite + FMN + H2O (R00025, EC 1.13.12.16). Catalysed by nitronate monooxygenase: BRAD285_4262, BRAD285_4263, BRAD285_6613, BRAD285_6628.
- Peptide <=> L-Proline. Peptide + H2O <=> L-Proline + Peptide (R00135, EC 3.4.11.5). Catalysed by proline iminopeptidase: pip (BRAD285_1511).
- (R)-Malate <=> Pyruvate. (R)-Malate + NAD+ <=> Pyruvate + CO2 + NADH + H+ (R00215, EC 1.1.1.83). Catalysed by tartrate dehydrogenase/decarboxylase / D-malate dehydrogenase: ttuC (BRAD285_2144), yeaU (BRAD285_4815).
- 4-Carboxy-4-hydroxy-2-oxoadipate <=> Oxaloacetate. 4-Carboxy-4-hydroxy-2-oxoadipate <=> Oxaloacetate + Pyruvate (R00350, EC 4.1.3.17). Catalysed by 4-hydroxy-4-methyl-2-oxoglutarate aldolase: ligK.
- 4-Hydroxy-2-oxoglutarate <=> Glyoxylate. 4-Hydroxy-2-oxoglutarate <=> Pyruvate + Glyoxylate (R00470, EC 4.1.3.42). Catalysed by 2-dehydro-3-deoxyphosphogluconate aldolase / (4S)-4-hydroxy-2-oxoglutarate aldolase: eda.
- Formamide <=> Ammonia. Formamide + H2O <=> Formate + Ammonia (R00524, EC 3.5.1.49). Catalysed by formamidase: fmdA (BRAD285_7028), amiF (BRAD285_7717).
- Nitrile <=> Ammonia. Nitrile + 2 H2O <=> Carboxylate + Ammonia (R00540, EC 3.5.5.1). Catalysed by nitrilase: nitA.
- L-Asparagine <=> L-Aspartate. ATP + L-Aspartate + L-Glutamine + H2O <=> AMP + Diphosphate + L-Asparagine + L-Glutamate (R00578, EC 6.3.5.4). Catalysed by asparagine synthase (glutamine-hydrolysing): BRAD285_0358, BRAD285_2074, BRAD285_2425.
- ITP <=> IMP. ITP + H2O <=> IMP + Diphosphate (R00720, EC 3.6.1.66). Catalysed by XTP/dITP diphosphohydrolase: BRAD285_7450; nucleoside triphosphate diphosphatase: mazG.
- ITP <=> IDP. ATP + IDP <=> ADP + ITP (R00722, EC 2.7.4.6). Catalysed by nucleoside-diphosphate kinase: ndk.
- Ethanol <=> Acetaldehyde. Ethanol + NAD+ <=> Acetaldehyde + NADH + H+ (R00754, EC 1.1.1.1). Catalysed by alcohol dehydrogenase: BRAD285_2512; S-(hydroxymethyl)glutathione dehydrogenase / alcohol dehydrogenase: adh, adhC, BRAD285_2060; alcohol dehydrogenase, propanol-preferring: BRAD285_1925, adhA, BRAD285_4024, adh.
- Dolichyl phosphate D-mannose <=> GDP-mannose + Dolichyl phosphate. GDP-mannose + Dolichyl phosphate <=> GDP + Dolichyl phosphate D-mannose (R01009, EC 2.4.1.83). Catalysed by dolichol-phosphate mannosyltransferase: BRAD285_2611.
- D-Ribose <=> D-Ribose 5-phosphate. ATP + D-Ribose <=> ADP + D-Ribose 5-phosphate (R01051, EC 2.7.1.15). Catalysed by ribokinase: BRAD285_4859.
- O-Acetyl-L-homoserine <=> L-Homocysteine. O-Acetyl-L-homoserine + Hydrogen sulfide <=> L-Homocysteine + Acetate (R01287, EC 2.5.1.49). Catalysed by O-acetylhomoserine (thiol)-lyase: metC, metY.
- Phenyllactate <=> Phenylpyruvate. Phenyllactate + NAD+ <=> Phenylpyruvate + NADH + H+ (R01370, EC 1.1.1.237). Catalysed by hydroxycarboxylate dehydrogenase B: BRAD285_4739.
- Phenyllactate <=> Phenylpyruvate. Phenyllactate + NADP+ <=> Phenylpyruvate + NADPH + H+ (R01371, EC 1.1.1.237). Catalysed by hydroxycarboxylate dehydrogenase B: BRAD285_4739.
- Acyl-[acyl-carrier protein] <=> trans-2,3-Dehydroacyl-[acyl-carrier protein]. Acyl-[acyl-carrier protein] + NADP+ <=> trans-2,3-Dehydroacyl-[acyl-carrier protein] + NADPH + H+ (R01404, EC 1.3.1.10). Catalysed by enoyl-[acyl-carrier protein] reductase I: fabI.
- 5-Methylcytosine <=> Thymine. 5-Methylcytosine + H2O <=> Thymine + Ammonia (R01411, EC 3.5.4.1). Catalysed by cytosine/creatinine deaminase: BRAD285_5502.
- D-Xylose <=> D-Xylonolactone. D-Xylose + NAD+ <=> D-Xylonolactone + NADH + H+ (R01429, EC 1.1.1.175). Catalysed by D-xylose 1-dehydrogenase: BRAD285_0860.
- D-Xylonate <=> 2-Dehydro-3-deoxy-D-xylonate. D-Xylonate <=> 2-Dehydro-3-deoxy-D-xylonate + H2O (R02429, EC 4.2.1.82). Catalysed by xylonate dehydratase: araC (BRAD285_2847).
- D-Xylose <=> D-Xylulose (R01432, EC 5.3.1.5). Catalysed by xylose isomerase: xylA.
- Cob(I)alamin <=> Cobamide coenzyme. ATP + Cob(I)alamin <=> Triphosphate + Cobamide coenzyme (R01492, EC 2.5.1.17). Catalysed by cob(I)alamin adenosyltransferase: BRAD285_6403; cob(I)alamin adenosyltransferase: cobO.
- Deoxycytidine <=> dCMP. dCMP + H2O <=> Deoxycytidine + Orthophosphate (R01664, EC 3.1.3.5, 3.1.3.89). Catalysed by 5'-nucleotidase: BRAD285_5089; 5'/3'-nucleotidase: surE; 5'-nucleotidase: BRAD285_5243.
- Pyridoxal <=> Pyridoxamine. Pyridoxamine + H2O + Oxygen <=> Pyridoxal + Ammonia + Hydrogen peroxide (R01710, EC 1.4.3.5). Catalysed by pyridoxamine 5'-phosphate oxidase: pdxH.
- Pyridoxal <=> Pyridoxine. Pyridoxine + Oxygen <=> Pyridoxal + Hydrogen peroxide (R01711, EC 1.4.3.5). Catalysed by pyridoxamine 5'-phosphate oxidase: pdxH.
- (R)-S-Lactoylglutathione <=> (R)-Lactate. (R)-S-Lactoylglutathione + H2O <=> Glutathione + (R)-Lactate (R01736, EC 3.1.2.6). Catalysed by hydroxyacylglutathione hydrolase: BRAD285_0033, BRAD285_7741.
- O-Acetyl-L-homoserine <=> L-Homoserine. Acetyl-CoA + L-Homoserine <=> CoA + O-Acetyl-L-homoserine (R01776, EC 2.3.1.31). Catalysed by homoserine O-acetyltransferase/O-succinyltransferase: BRAD285_0133, BRAD285_5695, metX; homoserine O-succinyltransferase/O-acetyltransferase: metA.
- Quinate <=> 3-Dehydroquinate. Quinate + NAD+ <=> 3-Dehydroquinate + NADH + H+ (R01872, EC 1.1.1.24). Catalysed by quinate/shikimate dehydrogenase (NAD+): aroE.
- O-Acetyl-L-homoserine <=> L-Homocysteine. O-Acetyl-L-homoserine + Thiosulfate + Thioredoxin + H+ <=> L-Homocysteine + Sulfite + Thioredoxin disulfide + Acetate (R02026). Catalysed by O-acetylhomoserine (thiol)-lyase: metC, metY.
- Imidazole-4-acetaldehyde <=> Imidazole-4-acetate. Imidazole-4-acetaldehyde + NAD+ + H2O <=> Imidazole-4-acetate + NADH + H+ (R04065, EC 1.2.1.3). Catalysed by aldehyde dehydrogenase (NAD+): BRAD285_1084, BRAD285_2770, xylC, BRAD285_3199, BRAD285_4865.
- N-Methylhistamine <=> Methylimidazole acetaldehyde. N-Methylhistamine + H2O + Oxygen <=> Methylimidazole acetaldehyde + Ammonia + Hydrogen peroxide (R04674, EC 1.4.3.4). Catalysed by monoamine oxidase: BRAD285_5445, BRAD285_7552.
- Nicotinamide-beta-riboside <=> Nicotinamide D-ribonucleotide. Nicotinamide D-ribonucleotide + H2O <=> Nicotinamide-beta-riboside + Orthophosphate (R02323, EC 3.1.3.5). Catalysed by 5'-nucleotidase: BRAD285_5089; 5'/3'-nucleotidase: surE.
- Nicotinamide D-ribonucleotide <=> NAD+. NAD+ + H2O <=> AMP + Nicotinamide D-ribonucleotide (R00103, EC 3.6.1.22, 3.6.1.9). Catalysed by NAD+ diphosphatase: BRAD285_0258; nucleoside triphosphate diphosphatase: mazG.
- Nicotinamide D-ribonucleotide <=> NAD+. ATP + Nicotinamide D-ribonucleotide <=> Diphosphate + NAD+ (R00137, EC 2.7.7.18). Catalysed by nicotinate-nucleotide adenylyltransferase: BRAD285_7212.
- Nicotinamide D-ribonucleotide <=> Nicotinate D-ribonucleotide. Nicotinamide D-ribonucleotide + H2O <=> Nicotinate D-ribonucleotide + Ammonia (R02322, EC 3.5.1.42). Catalysed by nicotinamide-nucleotide amidase: conserved hypothetical protein (BRAD285_3501).
- 2-Dehydro-3-deoxy-L-rhamnonate <=> 2,4-Diketo-3-deoxy-L-fuconate. 2-Dehydro-3-deoxy-L-rhamnonate + NAD+ <=> 2,4-Diketo-3-deoxy-L-fuconate + NADH + H+ (R11339, EC 1.1.1.401). Catalysed by 2-dehydro-3-deoxy-L-rhamnonate dehydrogenase (NAD+): fabG (BRAD285_2845).
- Deoxycytidine <=> Deoxyuridine. Deoxycytidine + H2O <=> Deoxyuridine + Ammonia (R02485, EC 3.5.4.5). Catalysed by cytidine deaminase: Cytidine deaminase family enzyme.
- Deoxyuridine <=> dUMP. dUMP + H2O <=> Deoxyuridine + Orthophosphate (R02102, EC 3.1.3.5, 3.1.3.89). Catalysed by 5'-nucleotidase: BRAD285_5089; 5'/3'-nucleotidase: surE; 5'-nucleotidase: BRAD285_5243.
- Deoxyuridine <=> Uracil. Deoxyuridine + Orthophosphate <=> Uracil + 2-Deoxy-D-ribose 1-phosphate (R02484, EC 2.4.2.4). Catalysed by thymidine phosphorylase: BRAD285_4610.
- (R)-Lactaldehyde <=> Methylglyoxal. (R)-Lactaldehyde + NAD+ <=> Methylglyoxal + NADH + H+ (R02527, EC 1.1.1.79). Catalysed by glyoxylate/hydroxypyruvate reductase: BRAD285_0679, BRAD285_3195, ghrA.
- (R)-S-Lactoylglutathione <=> Methylglyoxal. (R)-S-Lactoylglutathione <=> Glutathione + Methylglyoxal (R02530, EC 4.4.1.5). Catalysed by lactoylglutathione lyase: gloA (BRAD285_3715), BRAD285_6048.
- beta-D-Fructose 6-phosphate <=> alpha-D-Glucose 6-phosphate. alpha-D-Glucose 6-phosphate <=> beta-D-Fructose 6-phosphate (R02740, EC 5.3.1.9). Catalysed by transaldolase / glucose-6-phosphate isomerase: BRAD285_1497.
